AGORA2 Escherichia coli H730: Thiamine metabolism
Organism: Escherichia coli H730
15 reactions and 21 genes.

1. 4-amino-5-hydroxymethyl-2-methylpyrimidine synthetase
   5-amino-1-(5-phospho-D-ribosyl)imidazole + Water => 4-Amino-5-hydroxymethyl-2-methylpyrimidine + glycolaldehyde + 0.5 O2 + hydrogenphosphate  (cytosol)
   Genes: ESSG_RS09250

2. hydroxymethylpyrimidine kinase (ATP), EC 2.7.1.49
   4-Amino-5-hydroxymethyl-2-methylpyrimidine + ATP => 4-Amino-2-methyl-5-phosphomethylpyrimidine + ADP + proton  (cytosol)
   Genes: ESSG_RS15485

3. phosphomethylpyrimidine kinase, EC 2.7.4.7
   4-Amino-2-methyl-5-phosphomethylpyrimidine + ATP => 2-Methyl-4-amino-5-hydroxymethylpyrimidine diphosphate + ADP  (cytosol)
   Genes: 656413.3.1782_18.peg

4. thiamine-phosphate diphosphorylase, EC 2.5.1.3
   2-Methyl-4-amino-5-hydroxymethylpyrimidine diphosphate + 4-Methyl-5-(2-phosphoethyl)-thiazole + proton => Diphosphate + Thiamin monophosphate  (cytosol)
   Genes: ESSG_RS09255

5. Thiamin Phosphatase, EC 3.1.3.1, 3.1.3.100, 3.1.3.2
   Water + Thiamin monophosphate => hydrogenphosphate + Thiamin  (cytosol)
   Genes: WP_001336489.1

6. thiamine kinase, EC 2.7.1.89
   ATP + Thiamin => ADP + proton + Thiamin monophosphate  (cytosol)
   Genes: ESSG_RS16475 or WP_001116592.1

7. thiamine-phosphate kinase, EC 2.7.4.16
   ATP + Thiamin monophosphate => ADP + Thiamine diphosphate  (cytosol)
   Genes: WP_000742109.1 or ESSG_RS20210

8. Thiamine-phosphate diphosphorylase
   2-Methyl-4-amino-5-hydroxymethylpyrimidine diphosphate + 4-Methyl-5-[2-(phosphonooxy)ethyl]-1,3-thiazole-2-carboxylate + 2 proton <=> Carbon dioxide + Diphosphate + Thiamin monophosphate  (cytosol)
   Genes: 656413.3.3091_5.peg

9. thiaminase, EC 3.5.99.2
   Water + Thiamin => 4-Amino-5-hydroxymethyl-2-methylpyrimidine + 4-Methyl-5-(2-hydroxyethyl)-thiazole + proton  (cytosol)
   Genes: ESSG_RS19105 or WP_001237083.1

10. hydroxyethylthiazole kinase, EC 2.7.1.50
   4-Methyl-5-(2-hydroxyethyl)-thiazole + ATP => 4-Methyl-5-(2-phosphoethyl)-thiazole + ADP + proton  (cytosol)
   Genes: WP_001195564.1 or ESSG_RS15490

11. 4-amino-2-methyl-5-phosphomethylpyrimidine synthetase
   5-amino-1-(5-phospho-D-ribosyl)imidazole + Water + Nicotinamide adenine dinucleotide => 4-Amino-2-methyl-5-phosphomethylpyrimidine + 2 Formate + 3 proton + Nicotinamide adenine dinucleotide - reduced  (cytosol)

12. 4-amino-2-methyl-5-phosphomethylpyrimidine synthetase
   5-amino-1-(5-phospho-D-ribosyl)imidazole + S-Adenosyl-L-methionine => 4-Amino-2-methyl-5-phosphomethylpyrimidine + carbon monoxide + 5-Deoxyadenosine + Formate + 2 proton + L-methionine  (cytosol)
   Genes: 656413.3.3092_16.peg

13. tRNA uracil 4-sulfurtransferase
   Adenylyl-[ThiS protein] + S-sulfanylcysteine-[IscS protein] + Nicotinamide adenine dinucleotide phosphate - reduced <=> AMP + HS-[IscS protein] + Nicotinamide adenine dinucleotide phosphate + Thiocarboxy-[ThiS protein]  (cytosol)
   Genes: 656413.3.791_15.peg

14. Thiazole synthase
   1-deoxy-D-xylulose 5-phosphate + Iminoglycine + Thiocarboxy-[ThiS protein] <=> 2-[(2R,5Z)-2-Carboxy-4-methylthiazol-5(2H)-ylidene]ethyl phosphate + 2 Water + proton + [ThiS protein]  (cytosol)
   Genes: 656413.3.3088.peg

15. thiazole phosphate synthesis
   ATP + L-cysteine + 1-deoxy-D-xylulose 5-phosphate + L-tyrosine => 4-Hydroxy-benzyl alcohol + 4-Methyl-5-(2-phosphoethyl)-thiazole + L-alanine + AMP + Carbon dioxide + Water + proton + Diphosphate  (cytosol)
   Genes: ESSG_RS09270 and ESSG_RS09265 and WP_000577988.1 and unknown gene and ESSG_RS09260 and unknown gene

Genes: ESSG_RS09250, 656413.3.3092_16.peg, 656413.3.3088.peg, WP_001195564.1, ESSG_RS15490, ESSG_RS15485, 656413.3.1782_18.peg, 656413.3.791_15.peg, WP_001336489.1, ESSG_RS09270, ESSG_RS09265, WP_000577988.1, ESSG_RS09260, ESSG_RS16475, WP_001116592.1, ESSG_RS19105, WP_001237083.1, WP_000742109.1, ESSG_RS20210, ESSG_RS09255, 656413.3.3091_5.peg